Membrane bioenergetics in an organism or community that the file does not name
Subsystem of model_1 (rafaefarrukh/BSc_Thesis), a genome-scale metabolic model of an organism or community that the file does not name. It holds 5 reactions and 14 genes.
The model file names no subsystems; reactions are grouped by the subsystem or pathway that their identifiers have in BiGG, VMH, KEGG or MetaCyc, so a group may be only a fragment of its pathway.

1. FMN reductase  NADPH dependent
   FMN C17H19N4O9P + H+ + NADPH -> Flavin mononucleotide reduced C17H21N4O9P + NADP+  (cytosol)
   Genes: BHNFPM_01536

2. Heme O synthase, EC 2.5.1.-
   Farnesyl diphosphate + H2O + Protoheme -> Heme O C49H56FeN4O5 + Diphosphate  (cytosol)
   Genes: BHNFPM_01896

3. Menaquinol oxidase  71 protons
   2 H+ [cytosol] + Menaquinol 7 [cytosol] + 0.5 O2 [cytosol] -> H2O [cytosol] + 2 H+ [extracellular space] + Menaquinone 7 [cytosol]
   Genes: BHNFPM_01558 or BHNFPM_01860 or (BHNFPM_01861 and BHNFPM_01902) or (BHNFPM_03348 and BHNFPM_03349)

4. NADH dehydrogenase  Menaquinone 7  no proton
   H+ + Menaquinone 7 + NADH -> Menaquinol 7 + NAD+  (cytosol)
   Genes: BHNFPM_03466 or BHNFPM_03472

5. Menauinol oxidase  72 protons
   4 H+ [cytosol] + Menaquinol 7 [cytosol] + 0.5 O2 [cytosol] -> H2O [cytosol] + 4 H+ [extracellular space] + Menaquinone 7 [cytosol]
   Genes: BHNFPM_03770 and BHNFPM_03771 and BHNFPM_03772 and BHNFPM_03773

Genes: BHNFPM_01558, BHNFPM_01860, BHNFPM_01861, BHNFPM_01902, BHNFPM_03348, BHNFPM_03349, BHNFPM_03770, BHNFPM_03771, BHNFPM_03772, BHNFPM_03773, BHNFPM_01536, BHNFPM_01896, BHNFPM_03466, BHNFPM_03472